Pathway: Metabolic pathways - Chanodichthys erythropterus (predatory carp) (part 4 of 13)
KEGG pathway cery01100
Organism: Chanodichthys erythropterus (predatory carp) (Eukaryotes > Animals > Fishes > Cypriniformes)
Genes are placed on KEGG's reference pathway by orthology. The organism may not use every step.

Urea cycle (module M00029, complete in this genome)
Step 2: Carbamoyl phosphate + L-Ornithine <=> L-Citrulline. Carbamoyl phosphate + L-Ornithine <=> Orthophosphate + L-Citrulline (R01398, EC 2.1.3.3). Catalysed by ornithine carbamoyltransferase: otc (137036023).
Step 3: L-Citrulline + L-Aspartate <=> N-(L-Arginino)succinate. ATP + L-Citrulline + L-Aspartate <=> AMP + Diphosphate + N-(L-Arginino)succinate (R01954, EC 6.3.4.5). Catalysed by argininosuccinate synthase: ass1 (137033841).
Step 4: N-(L-Arginino)succinate <=> L-Arginine + Fumarate. N-(L-Arginino)succinate <=> Fumarate + L-Arginine (R01086, EC 4.3.2.1). Catalysed by argininosuccinate lyase: asl (137013227).
Step 5: L-Arginine <=> L-Ornithine + Urea. L-Arginine + H2O <=> L-Ornithine + Urea (R00551, EC 3.5.3.1). Catalysed by arginase: arg1 (137008357), arg2 (137020659).

Guanine ribonucleotide biosynthesis, IMP => GDP,GTP (module M00050, complete in this genome)
Step 1: IMP <=> Xanthosine 5'-phosphate. IMP + NAD+ + H2O <=> Xanthosine 5'-phosphate + NADH + H+ (R01130, EC 1.1.1.205). Catalysed by IMP dehydrogenase: impdh1a (137023238), impdh1b (137024481), impdh2 (137027155).
Step 2: Xanthosine 5'-phosphate <=> GMP. ATP + Xanthosine 5'-phosphate + Ammonia <=> AMP + Diphosphate + GMP (R01230, EC 6.3.5.2). Catalysed by GMP synthase (glutamine-hydrolysing): gmps (137023468). Alternatively: ATP + Xanthosine 5'-phosphate + L-Glutamine + H2O <=> AMP + Diphosphate + GMP + L-Glutamate (R01231, EC 6.3.5.2). Catalysed by GMP synthase (glutamine-hydrolysing): gmps.
Step 3: GMP <=> GDP. ATP + GMP <=> ADP + GDP (R00332, EC 2.7.4.8). Catalysed by guanylate kinase: guk1a (137003872), guk1b (137026316).
Step 4: GDP <=> GTP. ATP + GDP <=> ADP + GTP (R00330, EC 2.7.4.6). Catalysed by nucleoside-diphosphate kinase: nme2a, nme4, nme7, nme3, nme6, 137037693; adenylate/nucleoside-diphosphate kinase: ak9.

Pyrimidine ribonucleotide biosynthesis, UMP => UDP/UTP,CDP/CTP (module M00052, complete in this genome)
Step 1: UMP <=> UDP. ATP + UMP <=> ADP + UDP (R00158, EC 2.7.4.14). Catalysed by UMP-CMP kinase: cmpk1 (137002927).
Step 2: UDP <=> UTP. ATP + UDP <=> ADP + UTP (R00156, EC 2.7.4.6). Catalysed by nucleoside-diphosphate kinase: nme2a, nme4, nme7, nme3, nme6, 137037693; adenylate/nucleoside-diphosphate kinase: ak9.
Step 3: UTP <=> CTP. ATP + UTP + Ammonia <=> ADP + Orthophosphate + CTP (R00571, EC 6.3.4.2). Catalysed by CTP synthase: ctps1a (137002232), ctps1b (137033379). Alternatively: ATP + UTP + L-Glutamine + H2O <=> ADP + Orthophosphate + CTP + L-Glutamate (R00573, EC 6.3.4.2). Catalysed by CTP synthase: ctps1a, ctps1b.
Step 4: CTP <=> CDP. ATP + CDP <=> ADP + CTP (R00570, EC 2.7.4.6). Catalysed by nucleoside-diphosphate kinase: nme2a, nme4, nme7, nme3, nme6, 137037693; adenylate/nucleoside-diphosphate kinase: ak9.

C1-unit interconversion, eukaryotes (module M00141, complete in this genome)
Step 1: Tetrahydrofolate <=> 5,10-Methylenetetrahydrofolate. 5,10-Methylenetetrahydrofolate + Glycine + H2O <=> Tetrahydrofolate + L-Serine (R00945, EC 2.1.2.1). Catalysed by glycine hydroxymethyltransferase: shmt2 (137010743), shmt1 (137012504).
Step 2: 5,10-Methylenetetrahydrofolate <=> 5,10-Methenyltetrahydrofolate. 5,10-Methylenetetrahydrofolate + NADP+ <=> 5,10-Methenyltetrahydrofolate + NADPH (R01220, EC 1.5.1.5). Catalysed by methylenetetrahydrofolate dehydrogenase (NADP+) / methenyltetrahydrofolate cyclohydrolase / formyltetrahydrofolate synthetase: mthfd1b (137007108), mthfd1a (137018990). Alternatively: 5,10-Methylenetetrahydrofolate + NAD+ <=> 5,10-Methenyltetrahydrofolate + NADH (R01218, EC 1.5.1.15). Catalysed by methylenetetrahydrofolate dehydrogenase(NAD+) / 5,10-methenyltetrahydrofolate cyclohydrolase: mthfd2l (137027059), mthfd2 (137034845).
Step 3: 5,10-Methenyltetrahydrofolate <=> 10-Formyltetrahydrofolate. 5,10-Methenyltetrahydrofolate + H2O <=> 10-Formyltetrahydrofolate + H+ (R01655, EC 3.5.4.9). Catalysed by methylenetetrahydrofolate dehydrogenase (NADP+) / methenyltetrahydrofolate cyclohydrolase / formyltetrahydrofolate synthetase: mthfd1b, mthfd1a; methylenetetrahydrofolate dehydrogenase(NAD+) / 5,10-methenyltetrahydrofolate cyclohydrolase: mthfd2l, mthfd2.
Step 4: 10-Formyltetrahydrofolate <=> Tetrahydrofolate. Tetrahydrofolate + Formate + ATP <=> ADP + Orthophosphate + 10-Formyltetrahydrofolate (R00943, EC 6.3.4.3). Catalysed by methylenetetrahydrofolate dehydrogenase (NADP+) / methenyltetrahydrofolate cyclohydrolase / formyltetrahydrofolate synthetase: mthfd1b, mthfd1a; monofunctional C1-tetrahydrofolate synthase, mitochondrial: mthfd1l (137018380).

Catecholamine biosynthesis, tyrosine => dopamine => noradrenaline => adrenaline (module M00042, complete in this genome)
Step 1: L-Tyrosine <=> 3,4-Dihydroxy-L-phenylalanine. L-Tyrosine + Oxygen <=> 3,4-Dihydroxy-L-phenylalanine + H2O (R00731, EC 1.14.18.1). Catalysed by tyrosinase: tyr (137004332). Alternatively: Tetrahydrobiopterin + L-Tyrosine + Oxygen <=> 3,4-Dihydroxy-L-phenylalanine + Dihydrobiopterin + H2O (R01815, EC 1.14.16.2). Catalysed by tyrosine 3-monooxygenase: th (137014502), th2 (137024434).
Step 2: 3,4-Dihydroxy-L-phenylalanine <=> Dopamine. 3,4-Dihydroxy-L-phenylalanine <=> Dopamine + CO2 (R02080, EC 4.1.1.28). Catalysed by aromatic-L-amino-acid/L-tryptophan decarboxylase: ddc (137030636).
Step 3: Dopamine <=> L-Noradrenaline. Dopamine + 2 Ascorbate + Oxygen <=> L-Noradrenaline + 2 Monodehydroascorbate + H2O (R02535, EC 1.14.17.1). Catalysed by dopamine beta-monooxygenase: dbh (137027501).
Step 4: L-Noradrenaline <=> L-Adrenaline. S-Adenosyl-L-methionine + L-Noradrenaline <=> S-Adenosyl-L-homocysteine + L-Adrenaline (R02533, EC 2.1.1.28). Catalysed by phenylethanolamine N-methyltransferase: 137007564.

Coenzyme A biosynthesis, pantothenate => CoA (module M00120, complete in this genome)
Step 1: Pantothenate <=> D-4'-Phosphopantothenate. ATP + Pantothenate <=> ADP + D-4'-Phosphopantothenate (R03018, EC 2.7.1.33). Catalysed by type II pantothenate kinase: pank1a (137006746), pank1b (137007607), pank2 (137019959).
Step 2: D-4'-Phosphopantothenate <=> (R)-4'-Phosphopantothenoyl-L-cysteine. ATP + D-4'-Phosphopantothenate + L-Cysteine <=> AMP + Diphosphate + (R)-4'-Phosphopantothenoyl-L-cysteine (R04230, EC 6.3.2.51). Catalysed by phosphopantothenate---cysteine ligase (ATP): ppcs (137021063).
Step 3: (R)-4'-Phosphopantothenoyl-L-cysteine <=> Pantetheine 4'-phosphate. (R)-4'-Phosphopantothenoyl-L-cysteine <=> Pantetheine 4'-phosphate + CO2 (R03269, EC 4.1.1.36). Catalysed by phosphopantothenoylcysteine decarboxylase: ppcdc (137022818).
Step 4: Pantetheine 4'-phosphate <=> Dephospho-CoA. ATP + Pantetheine 4'-phosphate <=> Diphosphate + Dephospho-CoA (R03035, EC 2.7.7.3). Catalysed by phosphopantetheine adenylyltransferase / dephospho-CoA kinase: coasy (137014160).
Step 5: Dephospho-CoA <=> CoA. ATP + Dephospho-CoA <=> ADP + CoA (R00130, EC 2.7.1.24). Catalysed by dephospho-CoA kinase: dcakd (137014091); phosphopantetheine adenylyltransferase / dephospho-CoA kinase: coasy.

Sphingosine biosynthesis (module M00099, complete in this genome)
Step 1: Palmitoyl-CoA <=> 3-Dehydrosphinganine. Palmitoyl-CoA + L-Serine <=> 3-Dehydrosphinganine + CoA + CO2 (R01281, EC 2.3.1.50). Catalysed by serine palmitoyltransferase: sptlc2a (137006582), sptlc2b (137019320), sptlc3 (137020701), sptlc1 (137027540).
Step 2: 3-Dehydrosphinganine <=> Sphinganine. Sphinganine + NADP+ <=> 3-Dehydrosphinganine + NADPH + H+ (R02978, EC 1.1.1.102). Catalysed by 3-dehydrosphinganine reductase: kdsr (137002402).
Step 3: Sphinganine <=> Dihydroceramide. Acyl-CoA + Sphinganine <=> CoA + Dihydroceramide (R06517, EC 2.3.1.291, 2.3.1.297, 2.3.1.298, 2.3.1.299). Catalysed by sphingoid base N-stearoyltransferase: cers1 (137028032); sphingoid base N-palmitoyltransferase: cers5 (137028006), cers6 (137035626); very-long-chain ceramide synthase: cers2a (137002249), cers4b (137002899), cers4a (137029290), cers2b (137030175); very-long-chain ceramide synthase / ultra-long-chain ceramide synthase: cers3b (137023221), cers3a (137030872).
Step 4: Dihydroceramide <=> N-Acylsphingosine. Dihydroceramide + 2 Ferrocytochrome b5 + Oxygen + 2 H+ <=> N-Acylsphingosine + 2 Ferricytochrome b5 + 2 H2O (R06519, EC 1.14.19.17). Catalysed by sphingolipid 4-desaturase/C4-monooxygenase: degs2 (137007044), degs1 (137020822).
Step 5: N-Acylsphingosine <=> Sphingosine. N-Acylsphingosine + H2O <=> Fatty acid + Sphingosine (R01494, EC 3.5.1.23). Catalysed by alkaline ceramidase: acer1 (137026337), acer2 (137030036); acid ceramidase: asah1a (137008981), asah1b (137033179); neutral ceramidase: asah2 (137007646).

N-glycan precursor trimming (module M00073, complete in this genome)
Step 1: (Glc)3 (GlcNAc)2 (Man)9 (Asn)1 <=> (Glc)2 (GlcNAc)2 (Man)9 (Asn)1. H2O + G00009 <=> beta-D-Glucose + G00171 (R05979, EC 3.2.1.106). Catalysed by mannosyl-oligosaccharide glucosidase: mogs (137032586).
Step 2: (Glc)2 (GlcNAc)2 (Man)9 (Asn)1 <=> (Glc)1 (GlcNAc)2 (Man)9 (Asn)1. H2O + G00171 <=> D-Glucose + G00010 (R05980, EC 3.2.1.207). Catalysed by mannosyl-oligosaccharide alpha-1,3-glucosidase: ganabb (137017241), ganaba (137033658).
Step 3: (Glc)1 (GlcNAc)2 (Man)9 (Asn)1 <=> (GlcNAc)2 (Man)9 (Asn)1. H2O + G00010 <=> D-Glucose + G00011 (R05981, EC 3.2.1.207). Catalysed by mannosyl-oligosaccharide alpha-1,3-glucosidase: ganabb, ganaba.
Step 4: (GlcNAc)2 (Man)9 (Asn)1 <=> (GlcNAc)2 (Man)8 (Asn)1. H2O + G00011 <=> D-Mannose + G10694 (R06722, EC 3.2.1.209). Catalysed by endoplasmic reticulum Man9GlcNAc2 1,2-alpha-mannosidase: man1b1a (137012967), man1b1b (137034220).
Step 5: (GlcNAc)2 (Man)8 (Asn)1 <=> (GlcNAc)2 (Man)5 (Asn)1. G10694 + 3 H2O <=> G00012 + 3 D-Mannose (R12479, EC 3.2.1.113). Catalysed by mannosyl-oligosaccharide alpha-1,2-mannosidase: man1a1 (137019158), man1a2 (137036488), 137037550.

Keratan sulfate degradation (module M00079, complete in this genome)
Step 1: Keratan sulfate <=> (Gal)2 (GlcNAc)2 (S)3. Reaction R07805. No gene is listed for this step.
Step 2: (Gal)2 (GlcNAc)2 (S)3 <=> (Gal)2 (GlcNAc)2 (S)2. G01945 + H2O <=> G01977 + Sulfate (R07806, EC 3.1.6.4). Catalysed by N-acetylgalactosamine-6-sulfatase: galns (137030112).
Step 3: (Gal)2 (GlcNAc)2 (S)2 <=> (Gal)1 (GlcNAc)2 (S)2. G01977 + H2O <=> G13073 + D-Galactose (R07807, EC 3.2.1.23). Catalysed by beta-galactosidase: glb1 (137031718).
Step 4: (Gal)1 (GlcNAc)2 (S)2 <=> (Gal)1 (GlcNAc)2 (S)1. G13073 + H2O <=> G13074 + Sulfate (R07808, EC 3.1.6.14). Catalysed by N-acetylglucosamine-6-sulfatase: gnsa, gnsb.
Step 5: (Gal)1 (GlcNAc)2 (S)1 <=> (Gal)1 (GlcNAc)1 (S)1. G13074 + H2O <=> G01391 + N-Acetyl-D-glucosamine (R07809, EC 3.2.1.52). Catalysed by hexosaminidase: hexa (137014953), hexb (137033819).
- Alternative to steps 4-5: (Gal)1 (GlcNAc)2 (S)2 <=> (Gal)1 (GlcNAc)1 (S)1. G13073 + H2O <=> G01391 + N-Acetyl-D-glucosamine 6-sulfate (R07810, EC 3.2.1.52). Catalysed by hexosaminidase: hexa, hexb.

Molybdenum cofactor biosynthesis, GTP => molybdenum cofactor (module M00880, complete in this genome)
Step 1: GTP <=> (8S)-3',8-Cyclo-7,8-dihydroguanosine 5'-triphosphate. GTP + S-Adenosyl-L-methionine + Reduced acceptor <=> (8S)-3',8-Cyclo-7,8-dihydroguanosine 5'-triphosphate + 5'-Deoxyadenosine + L-Methionine + Acceptor (R09394, EC 4.1.99.22). Catalysed by GTP 3',8-cyclase / cyclic pyranopterin monophosphate synthase: mocs1 (137007173).
Step 2: (8S)-3',8-Cyclo-7,8-dihydroguanosine 5'-triphosphate <=> Precursor Z. (8S)-3',8-Cyclo-7,8-dihydroguanosine 5'-triphosphate + H2O <=> Precursor Z + Diphosphate (R11372, EC 4.6.1.17). Catalysed by GTP 3',8-cyclase / cyclic pyranopterin monophosphate synthase: mocs1.
Step 3: Precursor Z <=> Molybdopterin. Precursor Z + 2 Thiocarboxy-[sulfur-carrier protein] <=> Molybdopterin + 2 Sulfur-carrier protein (R09395, EC 2.8.1.12). Catalysed by molybdopterin synthase catalytic subunit: 137028868.
Step 4: Molybdopterin <=> Adenylated molybdopterin. ATP + Molybdopterin <=> Diphosphate + Adenylated molybdopterin (R09726, EC 2.7.7.75). Catalysed by gephyrin: gphna (137006840), gphnb (137018622).
Step 5: Adenylated molybdopterin <=> Molybdoenzyme molybdenum cofactor. Adenylated molybdopterin + Molybdate <=> Molybdoenzyme molybdenum cofactor + AMP + H2O (R09735, EC 2.10.1.1). Catalysed by gephyrin: gphna, gphnb.

Guanine ribonucleotide degradation, GMP => Urate (module M00959, complete in this genome)
Step 1: GMP <=> Guanosine. GMP + H2O <=> Guanosine + Orthophosphate (R01227, EC 3.1.3.5). Catalysed by 5'-nucleotidase: nt5c1ab, 137007803, 137015479, nt5c1bb, nt5c2a, nt5c1ba, nt5c2l1, nt5c2b, nt5c1aa; 5'-nucleotidase: nt5e, 137018838.
Step 2: Guanosine <=> Guanine. Guanosine + Orthophosphate <=> Guanine + alpha-D-Ribose 1-phosphate (R02147, EC 2.4.2.1). Catalysed by purine-nucleoside phosphorylase: pnp5b, pnp4a, pnp6, pnp4b, pnp5a; purine-nucleoside/S-methyl-5'-thioadenosine phosphorylase / adenosine deaminase: lacc1.
Step 3: Guanine <=> Xanthine. Guanine + H2O <=> Xanthine + Ammonia (R01676, EC 3.5.4.3). Catalysed by guanine deaminase: gda (137034003).
Step 4: Xanthine <=> Urate. Reaction R02103 (xdh), as in step 7 of module M00958. Alternatively: Reaction R02107 (xdh), as in step 7 of module M00958.

Thyroid hormone biosynthesis, tyrosine => triiodothyronine/thyroxine (module M00043, complete in this genome)
Step 1: L-Tyrosine <=> 3-Iodo-L-tyrosine. Hydroiodic acid + 3-Iodo-L-tyrosine <=> Iodine + L-Tyrosine (R03539, EC 1.11.1.8). Catalysed by thyroid peroxidase: tpo (137006300), epx (137015584).
Step 2: 3-Iodo-L-tyrosine <=> 3,5-Diiodo-L-tyrosine. Hydroiodic acid + 3,5-Diiodo-L-tyrosine <=> 3-Iodo-L-tyrosine + Iodine (R03973, EC 1.11.1.8). Catalysed by thyroid peroxidase: tpo, epx.
Step 3: 3,5-Diiodo-L-tyrosine <=> Triiodothyronine. 3-Iodo-L-tyrosine + 3,5-Diiodo-L-tyrosine + Hydrogen peroxide <=> Triiodothyronine + Dehydroalanine + 2 H2O (R03953, EC 1.11.1.8). Catalysed by thyroid peroxidase: tpo, epx.
Step 4: From the product of step 2: 3,5-Diiodo-L-tyrosine <=> Thyroxine. 2 3,5-Diiodo-L-tyrosine + Hydrogen peroxide <=> Thyroxine + Dehydroalanine + 2 H2O (R03208, EC 1.11.1.8). Catalysed by thyroid peroxidase: tpo, epx.

Methionine degradation (module M00035, complete in this genome)
Step 1: L-Methionine <=> S-Adenosyl-L-methionine. Reaction R00177 (mat2b, mat1a, mat2al, mat2aa, mat2ab), as in step 1 of module M00034.
Step 2: S-Adenosyl-L-methionine <=> S-Adenosyl-L-homocysteine. S-Adenosyl-L-methionine + DNA cytosine <=> S-Adenosyl-L-homocysteine + 5-Methylcytosine in DNA (R04858, EC 2.1.1.37). Catalysed by DNA (cytosine-5)-methyltransferase 1: dnmt1 (137017853); DNA (cytosine-5)-methyltransferase 3: dnmt3ab (137006086), dnmt3aa (137019199).
Step 3: S-Adenosyl-L-homocysteine <=> L-Homocysteine. S-Adenosyl-L-homocysteine + H2O <=> Adenosine + L-Homocysteine (R00192, EC 3.13.2.1). Catalysed by adenosylhomocysteinase: ahcy (137010942), ahcyl2a (137015202), ahcyl2b (137024205), ahcyl1 (137027129).
Step 4: L-Serine + L-Homocysteine <=> L-Cystathionine. L-Serine + L-Homocysteine <=> L-Cystathionine + H2O (R01290, EC 4.2.1.22). Catalysed by cystathionine beta-synthase: cbsa (137031975), cbsb (137035676).

Adenine ribonucleotide biosynthesis, IMP => ADP,ATP (module M00049, complete in this genome)
Step 1: IMP <=> N6-(1,2-Dicarboxyethyl)-AMP. GTP + IMP + L-Aspartate <=> GDP + Orthophosphate + N6-(1,2-Dicarboxyethyl)-AMP (R01135, EC 6.3.4.4). Catalysed by adenylosuccinate synthase: adss1 (137006396), adss2l (137012785), adss2 (137020463).
Step 2: N6-(1,2-Dicarboxyethyl)-AMP <=> AMP. N6-(1,2-Dicarboxyethyl)-AMP <=> Fumarate + AMP (R01083, EC 4.3.2.2). Catalysed by adenylosuccinate lyase: adsl.
Step 3: AMP => ADP. ATP + AMP <=> 2 ADP (R00127, EC 2.7.4.3). Catalysed by adenylate kinase: ak5 (137002971), ak7b (137006851), ak4 (137011657), ak8 (137034585), ak1 (137034833), ak5l (137034873), ak2 (137037496); adenylate kinase: ak6 (137033745); adenylate/nucleoside-diphosphate kinase: ak9. Alternatively: Nucleoside triphosphate + AMP <=> NDP + ADP (R00333, EC 2.7.4.10). Catalysed by nucleoside-triphosphate--adenylate kinase: ak3 (137028889).
Step 4: ADP <=> ATP. ATP + NDP <=> ADP + Nucleoside triphosphate (R00331, EC 2.7.4.6). Catalysed by nucleoside-diphosphate kinase: nme2a, nme4, nme7, nme3, nme6, 137037693; adenylate/nucleoside-diphosphate kinase: ak9.

Inositol phosphate metabolism, PI=> PIP2 => Ins(1,4,5)P3 => Ins(1,3,4,5)P4 (module M00130, complete in this genome)
Step 1: 1-Phosphatidyl-D-myo-inositol <=> 1-Phosphatidyl-1D-myo-inositol 4-phosphate. ATP + 1-Phosphatidyl-D-myo-inositol <=> ADP + 1-Phosphatidyl-1D-myo-inositol 4-phosphate (R03361, EC 2.7.1.67). Catalysed by phosphatidylinositol 4-kinase A: pi4kab (137026785), pi4kaa (137028498); phosphatidylinositol 4-kinase type 2: pi4k2b (137031756), pi4k2a (137032158); phosphatidylinositol 4-kinase B: pi4kb (137032952).
Step 2: 1-Phosphatidyl-1D-myo-inositol 4-phosphate <=> 1-Phosphatidyl-D-myo-inositol 4,5-bisphosphate. ATP + 1-Phosphatidyl-1D-myo-inositol 4-phosphate <=> ADP + 1-Phosphatidyl-D-myo-inositol 4,5-bisphosphate (R03469, EC 2.7.1.68). Catalysed by 1-phosphatidylinositol-4-phosphate 5-kinase: pip5k1cb (137002534), pip5k1bb (137026889), pip5k1ca (137027719), pip5k1ba (137028897), pip5k1ab (137030893), pip5k1aa (137037752); phosphatidylinositol-4-phosphate 5-kinase-like protein 1: pip5kl1 (137034145).
Step 3: 1-Phosphatidyl-D-myo-inositol 4,5-bisphosphate <=> D-myo-Inositol 1,4,5-trisphosphate. 1-Phosphatidyl-D-myo-inositol 4,5-bisphosphate + H2O <=> D-myo-Inositol 1,4,5-trisphosphate + 1,2-Diacyl-sn-glycerol (R03435, EC 3.1.4.11). Catalysed by phosphatidylinositol phospholipase C, gamma-1: plcg1 (137009720); phosphatidylinositol phospholipase C, delta: plcd1b (137002582), plcd3b (137007813), plcd1a (137014288), 137017749, plcd4a (137029057), plcd4b (137035484); phosphatidylinositol phospholipase C, beta: plcb2 (137006304), plcb1 (137007131), plcb4a (137007133), plcb4b (137019294), plcb1l (137019295), plcb3 (137031154); phosphatidylinositol phospholipase C, gamma-2: plcg2 (137023276); phosphatidylinositol phospholipase C, epsilon: plce1 (137008215); phosphatidylinositol phospholipase C, eta: plch2b (137021067), plch1 (137023474), plch2a (137027305).
Step 4: D-myo-Inositol 1,4,5-trisphosphate <=> 1D-myo-Inositol 1,3,4,5-tetrakisphosphate. ATP + D-myo-Inositol 1,4,5-trisphosphate <=> ADP + 1D-myo-Inositol 1,3,4,5-tetrakisphosphate (R03433, EC 2.7.1.127). Catalysed by 1D-myo-inositol-triphosphate 3-kinase: itpka (137006750), itpkb (137018500), itpkcb (137023459).

Inositol phosphate metabolism, Ins(1,3,4,5)P4 => Ins(1,3,4)P3 => myo-inositol (module M00131, complete in this genome)
Step 1: 1D-myo-Inositol 1,3,4,5-tetrakisphosphate <=> 1D-myo-Inositol 1,3,4-trisphosphate. 1D-myo-Inositol 1,3,4,5-tetrakisphosphate + H2O <=> 1D-myo-Inositol 1,3,4-trisphosphate + Orthophosphate (R03430, EC 3.1.3.56). Catalysed by inositol polyphosphate 5-phosphatase INPP5A: inpp5a (137020326), inpp5l (137027278); inositol polyphosphate 5-phosphatase INPP5J/K: inpp5ka (137004677), inpp5ja (137028849), inpp5kb (137029691), inpp5jb (137033758).
Step 2: 1D-myo-Inositol 1,3,4-trisphosphate <=> D-myo-Inositol 3,4-bisphosphate. 1D-myo-Inositol 1,3,4-trisphosphate + H2O <=> D-myo-Inositol 3,4-bisphosphate + Orthophosphate (R03427, EC 3.1.3.57). Catalysed by inositol polyphosphate 1-phosphatase: inpp1 (137021762).
Step 3: D-myo-Inositol 3,4-bisphosphate <=> 1D-myo-Inositol 3-phosphate. D-myo-Inositol 3,4-bisphosphate + H2O <=> 1D-myo-Inositol 3-phosphate + Orthophosphate (R04372, EC 3.1.3.66). Catalysed by inositol polyphosphate-4-phosphatase: inpp4ab (137011767), inpp4b (137032891), inpp4aa (137035463).
Step 4: 1D-myo-Inositol 3-phosphate <=> myo-Inositol. 1D-myo-Inositol 3-phosphate + H2O <=> myo-Inositol + Orthophosphate (R01187, EC 3.1.3.25). Catalysed by myo-inositol-1(or 4)-monophosphatase: impa1 (137002982), impa2 (137014279).

Glycosaminoglycan biosynthesis, linkage tetrasaccharide (module M00057, complete in this genome)
Step 1: [Protein]-L-serine <=> (Xyl)1 (Ser)1. UDP-D-xylose + [Protein]-L-serine <=> UDP + G00154 (R05925, EC 2.4.2.26). Catalysed by protein xylosyltransferase: xylt1 (137017514), xylt2 (137017935).
Step 2: (Xyl)1 (Ser)1 <=> (Gal)1 (Xyl)1 (Ser)1. UDP-D-galactose + G00154 <=> UDP + G00155 (R05926, EC 2.4.1.133). Catalysed by xylosylprotein 4-beta-galactosyltransferase: b4galt7 (137020155).
Step 3: (Gal)1 (Xyl)1 (Ser)1 <=> (Gal)2 (Xyl)1 (Ser)1. UDP-D-galactose + G00155 <=> UDP + G00156 (R05927, EC 2.4.1.134). Catalysed by galactosylxylosylprotein 3-beta-galactosyltransferase: b3galt6 (137021231).
Step 4: (Gal)2 (Xyl)1 (Ser)1 <=> (Gal)2 (GlcA)1 (Xyl)1 (Ser)1. UDP-D-glucuronate + G00156 <=> UDP + G00157 (R05928, EC 2.4.1.135). Catalysed by galactosylgalactosylxylosylprotein 3-beta-glucuronosyltransferase 3: b3gat3 (137030995).

Melatonin biosynthesis, animals, tryptophan => serotonin => melatonin (module M00037, complete in this genome)
Step 1: L-Tryptophan <=> 5-Hydroxy-L-tryptophan. Tetrahydrobiopterin + L-Tryptophan + Oxygen <=> 5-Hydroxy-L-tryptophan + Dihydrobiopterin + H2O (R01814, EC 1.14.16.4). Catalysed by tryptophan 5-monooxygenase: tph1a (137014718), tph2 (137023323), tph1b (137030442).
Step 2: 5-Hydroxy-L-tryptophan <=> Serotonin. 5-Hydroxy-L-tryptophan <=> Serotonin + CO2 (R02701, EC 4.1.1.28). Catalysed by aromatic-L-amino-acid/L-tryptophan decarboxylase: ddc.
Step 3: Serotonin <=> N-Acetylserotonin. Acetyl-CoA + Serotonin <=> CoA + N-Acetylserotonin (R02911, EC 2.3.1.87). Catalysed by arylalkylamine N-acetyltransferase: aanat1 (137010876), aanat2 (137017848).
Step 4: N-Acetylserotonin <=> Melatonin. S-Adenosyl-L-methionine + N-Acetylserotonin <=> S-Adenosyl-L-homocysteine + Melatonin (R03130, EC 2.1.1.4). Catalysed by acetylserotonin O-methyltransferase: asmt2 (137006635), asmt (137036026).

Histidine degradation, histidine => N-formiminoglutamate => glutamate (module M00045, complete in this genome)
Step 1: L-Histidine <=> Urocanate. L-Histidine <=> Urocanate + Ammonia (R01168, EC 4.3.1.3). Catalysed by histidine ammonia-lyase: hal (137014981).
Step 2: Urocanate <=> 4-Imidazolone-5-propanoate. 4-Imidazolone-5-propanoate <=> Urocanate + H2O (R02914, EC 4.2.1.49). Catalysed by urocanate hydratase: uroc1 (137011091).
Step 3: 4-Imidazolone-5-propanoate <=> N-Formimino-L-glutamate. 4-Imidazolone-5-propanoate + H2O <=> N-Formimino-L-glutamate (R02288, EC 3.5.2.7). Catalysed by imidazolonepropionase: amdhd1 (137029897).
Step 4: N-Formimino-L-glutamate <=> N-Formyl-L-glutamate. Reaction R02286. No gene is listed for this step.
Step 5: N-Formyl-L-glutamate <=> L-Glutamate. Reaction R00525. No gene is listed for this step.
- Alternative to steps 4-5: N-Formimino-L-glutamate <=> L-Glutamate. 5-Formiminotetrahydrofolate + L-Glutamate <=> Tetrahydrofolate + N-Formimino-L-glutamate (R02287, EC 2.1.2.5). Catalysed by glutamate formiminotransferase / formiminotetrahydrofolate cyclodeaminase: ftcd (137027659).

Glycine cleavage system (module M00621, complete in this genome)
Step 1: Glycine + Lipoylprotein <=> [Protein]-S8-aminomethyldihydrolipoyllysine + CO2 (R03425, EC 1.4.4.2). Catalysed by glycine cleavage system P protein (glycine dehydrogenase): gldc (137033680).
Step 2: [Protein]-S8-aminomethyldihydrolipoyllysine + Tetrahydrofolate <=> Dihydrolipoylprotein + 5,10-Methylenetetrahydrofolate + Ammonia (R04125, EC 2.1.2.10). Catalysed by glycine cleavage system T protein (aminomethyltransferase): amt (137026522).
Step 3: Dihydrolipoylprotein <=> Lipoylprotein. Dihydrolipoylprotein + NAD+ <=> Lipoylprotein + NADH + H+ (R03815, EC 1.8.1.4). Catalysed by dihydrolipoyl dehydrogenase: dldh.
Step 4: From the substrate of step 2: Glycine + Tetrahydrofolate <=> Ammonia + 5,10-Methylenetetrahydrofolate. Glycine + Tetrahydrofolate + NAD+ <=> 5,10-Methylenetetrahydrofolate + Ammonia + CO2 + NADH + H+ (R01221, EC 1.4.1.27). Catalysed by glycine cleavage system P protein (glycine dehydrogenase): gldc; dihydrolipoyl dehydrogenase: dldh; glycine cleavage system T protein (aminomethyltransferase): amt; glycine cleavage system H protein: gcsha (137022726), gcshb (137030896).

Galactose degradation, Leloir pathway, galactose => alpha-D-glucose-1P (module M00632, complete in this genome)
Step 1: D-Galactose <=> alpha-D-Galactose (R10619, EC 5.1.3.3). Catalysed by aldose 1-epimerase: galm (137019993).
Step 2: alpha-D-Galactose <=> alpha-D-Galactose 1-phosphate. ATP + alpha-D-Galactose <=> ADP + alpha-D-Galactose 1-phosphate (R01092, EC 2.7.1.6). Catalysed by galactokinase: galk1 (137007779).
Step 3: alpha-D-Galactose 1-phosphate + UDP-glucose <=> UDP-alpha-D-galactose + D-Glucose 1-phosphate. UDP-glucose + alpha-D-Galactose 1-phosphate <=> D-Glucose 1-phosphate + UDP-alpha-D-galactose (R00955, EC 2.7.7.12). Catalysed by UDPglucose--hexose-1-phosphate uridylyltransferase: galt (137027523).
Step 4: UDP-alpha-D-galactose <=> UDP-glucose. UDP-glucose <=> UDP-alpha-D-galactose (R00291, EC 5.1.3.2). Catalysed by UDP-glucose 4-epimerase: gale (137006642).

Sulfoglycolipids biosynthesis, ceramide/1-alkyl-2-acylglycerol => sulfatide/seminolipid (module M00067, complete in this genome)
Step 1: N-Acylsphingosine <=> Galactosylceramide. UDP-alpha-D-galactose + N-Acylsphingosine <=> UDP + Galactosylceramide (R01500, EC 2.4.1.47). Catalysed by ceramide galactosyltransferase: ugt8 (137032613).
Step 2: Galactosylceramide <=> Sulfatide. 3'-Phosphoadenylyl sulfate + Galactosylceramide <=> Adenosine 3',5'-bisphosphate + Sulfatide (R04017, EC 2.8.2.11). Catalysed by galactosylceramide sulfotransferase: 137009039, gal3st1b (137028276), gal3st1a (137034198).
Step 3: New starting compound: 1-Alkyl-2-acylglycerol <=> Galactosyl-1-alkyl-2-acylglycerol. 1-Alkyl-2-acylglycerol + UDP-alpha-D-galactose <=> Galactosyl-1-alkyl-2-acylglycerol + UDP (R10804, EC 2.4.1.47). Catalysed by ceramide galactosyltransferase: ugt8.
Step 4: Galactosyl-1-alkyl-2-acylglycerol <=> Seminolipid. 3'-Phosphoadenylyl sulfate + Galactosyl-1-alkyl-2-acylglycerol <=> Adenosine 3',5'-bisphosphate + Seminolipid (R10805, EC 2.8.2.11). Catalysed by galactosylceramide sulfotransferase: 137009039, gal3st1b, gal3st1a.

Dermatan sulfate degradation (module M00076, complete in this genome)
Step 1: Dermatan sulfate <=> (GalNAc)2 (GlcA)1 (LIdoA)1 (S)3. Reaction R07820. No gene is listed for this step.
Step 2: (GalNAc)2 (GlcA)1 (LIdoA)1 (S)3 <=> (GalNAc)2 (GlcA)1 (LIdoA)1 (S)2. G13041 + H2O <=> G13042 + Sulfate (R07821, EC 3.1.6.13). Catalysed by iduronate 2-sulfatase: ids.
Step 3: (GalNAc)2 (GlcA)1 (LIdoA)1 (S)2 <=> (GalNAc)2 (GlcA)1 (S)2. G13042 + H2O <=> G12336 + L-Iduronic acid (R07822, EC 3.2.1.76). Catalysed by L-iduronidase: idua.
Step 4: (GalNAc)2 (GlcA)1 (S)2 <=> (GalNAc)2 (GlcA)1 (S)1. G12336 + H2O <=> G13043 + Sulfate (R07823, EC 3.1.6.12). Catalysed by arylsulfatase B: 137012883.
Step 5: (GalNAc)2 (GlcA)1 (S)1 <=> DWA-2. G13043 + H2O <=> DWA-2 + N-Acetylgalactosamine (R07824, EC 3.2.1.35). Catalysed by hyaluronoglucosaminidase: hyal2a (137010984), hyal1 (137011497), hyal6 (137015093), hyal4 (137015242), spam1 (137015322), si:dkey-72l14.3 (137026451), hyal3 (137026519), hyal2b (137027854).

Fatty acid biosynthesis, initiation (module M00082, complete in this genome)
Step 1: Acetyl-CoA <=> Malonyl-CoA. ATP + Acetyl-CoA + HCO3- <=> ADP + Orthophosphate + Malonyl-CoA (R00742, EC 6.4.1.2). Catalysed by acetyl-CoA carboxylase / biotin carboxylase 2: acacb (137034149); acetyl-CoA carboxylase / biotin carboxylase 1: acaca (137034516).
Step 2: Malonyl-CoA <=> Malonyl-[acyl-carrier protein]. Malonyl-CoA + Acyl-carrier protein <=> CoA + Malonyl-[acyl-carrier protein] (R01626, EC 2.3.1.39, 2.3.1.85). Catalysed by [acyl-carrier-protein] S-malonyltransferase: mcat (137024474); fatty acid synthase, animal type: fasn.
Step 3: From the substrate of step 1: Acetyl-CoA <=> Acetyl-[acyl-carrier protein]. Acetyl-CoA + Acyl-carrier protein <=> CoA + Acetyl-[acyl-carrier protein] (R01624, EC 2.3.1.85). Catalysed by fatty acid synthase, animal type: fasn.
Step 4: Acetyl-[acyl-carrier protein] + Malonyl-[acyl-carrier protein] <=> Acetoacetyl-[acp]. Reaction R04355 (fasn, oxsm), as in step 1 of module M00083.

Triacylglycerol biosynthesis (module M00089, complete in this genome)
Step 1: sn-Glycerol 3-phosphate <=> 1-Acyl-sn-glycerol 3-phosphate. sn-Glycerol 3-phosphate + Acyl-CoA <=> 1-Acyl-sn-glycerol 3-phosphate + CoA (R00851, EC 2.3.1.15). Catalysed by glycerol-3-phosphate O-acyltransferase 1/2: gpam (137007455), gpat2 (137026463); glycerol-3-phosphate O-acyltransferase 3/4: gpat3 (137012569), 137027279, gpat4 (137028591), agpat9l (137034612).
Step 2: 1-Acyl-sn-glycerol 3-phosphate <=> Phosphatidate. Phosphatidate + CoA <=> 1-Acyl-sn-glycerol 3-phosphate + Acyl-CoA (R02241, EC 2.3.1.51). Catalysed by lysophosphatidate acyltransferase: agpat2 (137013342); lysocardiolipin and lysophospholipid acyltransferase: lclat1 (137020336); lysophospholipid acyltransferase 1/2: mboat2a (137007008), mboat2b (137018427), mboat1 (137024182); lysophosphatidic acid acyltransferase / lysophosphatidylinositol acyltransferase: agpat4 (137020709), agpat3 (137032245); lysophosphatidiate acyltransferase: agpat5 (137020881).
Step 3: Phosphatidate <=> 1,2-Diacyl-sn-glycerol. Phosphatidate + H2O <=> 1,2-Diacyl-sn-glycerol + Orthophosphate (R02239, EC 3.1.3.4). Catalysed by phospholipid phosphatase: plpp2a (137003667), ppap2d (137017315), plpp3 (137019396), plpp1b (137026750), plpp1a (137028859), plpp2b (137029166); phosphatidate phosphatase LPIN: lpin2 (137003885), lpin1a (137006421), zgc:123305 (137011065), lpin1b (137019200).
Step 4: 1,2-Diacyl-sn-glycerol <=> Triacylglycerol. Triacylglycerol + CoA <=> 1,2-Diacyl-sn-glycerol + Acyl-CoA (R02251, EC 2.3.1.20). Catalysed by diacylglycerol O-acyltransferase 1: dgat1b (137026985), dgat1a (137037399); diacylglycerol O-acyltransferase 2: dgat2 (137028691), mogat3b (137034036).

UDP-GlcNAc biosynthesis, eukaryotes, Fru-6P => UDP-GlcNAc (module M00892, complete in this genome)
Step 1: D-Fructose 6-phosphate <=> D-Glucosamine 6-phosphate. L-Glutamine + D-Fructose 6-phosphate <=> L-Glutamate + D-Glucosamine 6-phosphate (R00768, EC 2.6.1.16). Catalysed by glutamine---fructose-6-phosphate transaminase (isomerizing): gfpt2 (137013337), gfpt1 (137027332).
Step 2: D-Glucosamine 6-phosphate <=> N-Acetyl-D-glucosamine 6-phosphate. Acetyl-CoA + D-Glucosamine 6-phosphate <=> CoA + N-Acetyl-D-glucosamine 6-phosphate (R02058, EC 2.3.1.4). Catalysed by glucosamine-phosphate N-acetyltransferase: gnpnat1 (137006395).
Step 3: N-Acetyl-D-glucosamine 6-phosphate <=> N-Acetyl-alpha-D-glucosamine 1-phosphate (R08193, EC 5.4.2.3). Catalysed by phosphoacetylglucosamine mutase: pgm3 (137023841).
Step 4: N-Acetyl-alpha-D-glucosamine 1-phosphate <=> UDP-N-acetyl-alpha-D-glucosamine. UTP + N-Acetyl-alpha-D-glucosamine 1-phosphate <=> Diphosphate + UDP-N-acetyl-alpha-D-glucosamine (R00416, EC 2.7.7.23). Catalysed by UDP-N-acetylglucosamine/UDP-N-acetylgalactosamine diphosphorylase: uap1 (137011164), uap1l1 (137034783).

Proline metabolism (module M00972, complete in this genome)
Step 1: L-Ornithine <=> L-Glutamate 5-semialdehyde. L-Ornithine + 2-Oxoglutarate <=> L-Glutamate 5-semialdehyde + L-Glutamate (R00667, EC 2.6.1.13). Catalysed by ornithine--oxo-acid transaminase: oat (137007586).
Step 2: L-Glutamate 5-semialdehyde <=> (S)-1-Pyrroline-5-carboxylate. L-Glutamate 5-semialdehyde <=> (S)-1-Pyrroline-5-carboxylate + H2O (R03314). Non-enzymatic.
Step 3: (S)-1-Pyrroline-5-carboxylate <=> L-Proline. L-Proline + NAD+ <=> (S)-1-Pyrroline-5-carboxylate + NADH + H+ (R01248, EC 1.5.1.2). Catalysed by pyrroline-5-carboxylate reductase: pycr1a (137013466), pycr3 (137018641), pycr1b (137020932). Alternatively: L-Proline + NADP+ <=> (S)-1-Pyrroline-5-carboxylate + NADPH + H+ (R01251, EC 1.5.1.2). Catalysed by pyrroline-5-carboxylate reductase: pycr1a, pycr3, pycr1b.
Step 4: L-Proline <=> (S)-1-Pyrroline-5-carboxylate. L-Proline + Quinone <=> (S)-1-Pyrroline-5-carboxylate + Hydroquinone (R01253, EC 1.5.5.2). Catalysed by proline dehydrogenase: prodha (137013032), prodhb (137034461).

CMP-Neu5Ac/Neu5Gc biosynthesis, animals, UDP-GlcNAc => CMP-Neu5Ac => CMP-Neu5Gc (module M00955, complete in this genome)
Step 1: UDP-N-acetyl-alpha-D-glucosamine <=> N-Acetyl-D-mannosamine. UDP-N-acetyl-alpha-D-glucosamine + H2O <=> N-Acetyl-D-mannosamine + UDP (R00414, EC 3.2.1.183). Catalysed by bifunctional UDP-N-acetylglucosamine 2-epimerase / N-acetylmannosamine kinase: gne (137032580).
Step 2: N-Acetyl-D-mannosamine <=> N-Acetyl-D-mannosamine 6-phosphate. ATP + N-Acetyl-D-mannosamine <=> ADP + N-Acetyl-D-mannosamine 6-phosphate (R02705, EC 2.7.1.60). Catalysed by bifunctional UDP-N-acetylglucosamine 2-epimerase / N-acetylmannosamine kinase: gne.
Step 3: N-Acetyl-D-mannosamine 6-phosphate <=> N-Acetylneuraminate 9-phosphate. Reaction R04435. No gene is listed for this step.
